One subsystem of R_gnavus (DriesClose/Validation-PaRMMoSaHN), a genome-scale metabolic model of an organism or community that the file does not name: 4 reactions and 4 genes.

reaction | equation | compartment | EC | gene rule | PMID
D-erythrose 4-phosphate:NAD+ oxidoreductase | H2O + NAD + D-Erythrose4-phosphate <=> 2 H+ + NADH + 4-Phosphoerythronate | cytosol | 1.2.1.72 | BPNJPA_06115 | -
3-Phosphoserine:2-oxoglutarate aminotransferase | 2-Oxoglutarate + phosphoserine <=> L-Glutamate + 3-Phosphonooxypyruvate | cytosol | 2.6.1.52 | BPNJPA_09120 | -
O-Phospho-4-hydroxy-L-threonine:2-oxoglutarate aminotransferase | 2-Oxoglutarate + 4-(Phosphonooxy)-threonine <=> L-Glutamate + 2-Oxo-3-hydroxy-4-phosphobutanoate | cytosol | 2.6.1.52 | BPNJPA_09120 | -
1-Deoxy-D-xylulose-5-phosphate pyruvate-lyase (carboxylating) | H+ + Pyruvate + Glyceraldehyde3-phosphate => CO2 + 1-deoxy-D-xylulose5-phosphate | cytosol | 2.2.1.7, 4.1.3.37 | BPNJPA_06715 or BPNJPA_15530 | -

Genes: BPNJPA_06115, BPNJPA_09120, BPNJPA_06715, BPNJPA_15530

Subsystem: pyridoxal 5'-phosphate biosynthesis I